Porphyrin and chlorophyll metabolism in Limosilactobacillus antri DSM 16041
Subsystem of Lactobacillus antri DSM 16041 (Tjmoutinho/Lactobacillus), a genome-scale metabolic model of Limosilactobacillus antri DSM 16041. It holds 15 reactions and 4 genes.
The model file names no subsystems; reactions are grouped by the subsystem or pathway that their identifiers have in BiGG, VMH, KEGG or MetaCyc, so a group may be only a fragment of its pathway.

1. L-Glutamate:tRNA(Glu) ligase (AMP-forming) (rxn06937_c), EC 6.1.1.17, 6.1.1.24
   ATP + L-Glutamate + tRNA-Glu -> PPi + AMP + H+ + L-Glutamyl-tRNA-Glu  (cytosol)
   Genes: 525309_._3_._peg_._489

2. Protoporphyrinogen-IX:oxygen oxidoreductase (rxn02304_c), EC 1.3.3.4
   3 O2 + 2 ProtoporphyrinogenIX <-> 6 H2O + 2 Protoporphyrin  (cytosol)
   Genes: 525309_._3_._peg_._1497

3. protoheme ferro-lyase (protoporphyrin-forming) (rxn00224_c), EC 4.99.1.1
   Protoporphyrin + Fe2+ <-> Heme + 2 H+  (cytosol)
   Genes: 525309_._3_._peg_._1867

4. Coproporphyrinogen:oxygen oxidoreductase(decarboxylating) (rxn02303_c), EC 1.3.3.3
   2 H2O + 2 CO2 + ProtoporphyrinogenIX -> O2 + 2 H+ + CoproporphyrinogenIII  (cytosol)

5. Uroporphyrinogen-III carboxy-lyase (rxn02288_c), EC 4.1.1.37
   4 CO2 + CoproporphyrinogenIII -> 4 H+ + UroporphyrinogenIII  (cytosol)

6. S-Adenosyl-L-methionine:uroporphyrin-III C-methyltransferase (rxn02287_c), EC 2.1.1.107
   2 S-Adenosyl-L-methionine + UroporphyrinogenIII -> 2 S-Adenosyl-homocysteine + H+ + Precorrin 2  (cytosol)

7. S-Adenosyl-L-methionine:uroporphyrin-III C-methyltransferase (rxn02774_c), EC 1.3.1.76
   NAD + Precorrin 2 -> NADH + 2 H+ + Sirohydrochlorin  (cytosol)

8. S-Adenosyl-L-methionine:uroporphyrin-III C-methyltransferase (rxn02056_c), EC 4.99.1.4
   Sirohydrochlorin + Fe2+ -> 2 H+ + Siroheme  (cytosol)

9. Nicotinate-nucleotide:dimethylbenzimidazole phospho-D-ribosyltransferase (rxn02897_c), EC 2.4.2.21
   Nicotinate ribonucleotide + Dimethylbenzimidazole -> H+ + Niacin + alpha-Ribazole 5'-phosphate  (cytosol)

10. alpha-ribazole 5-phosphate phosphatase (rxn03150_c), EC 3.1.3.73
   H2O + alpha-Ribazole 5'-phosphate -> Phosphate + alpha-Ribazole  (cytosol)

11. Adenosylcobalamin 5'-phosphate synthase (rxn03538_c), EC 2.7.8.26
   alpha-Ribazole + Adenosylcobinamide-GDP -> H+ + GMP + Calomide  (cytosol)

12. ATP:cobinamide Cobeta-adenosyltransferase (rxn05029_c), EC 2.5.1.17
   ATP + H+ + Cobinamide -> Triphosphate + Adenosyl cobinamide  (cytosol)

13. Adenosyl cobinamide kinase (rxn03536_c), EC 2.7.1.156
   ATP + Adenosyl cobinamide <-> ADP + H+ + Adenosyl cobinamide phosphate  (cytosol)
   Genes: 525309_._3_._peg_._339

14. rxn04413 (rxn04413_c), EC 2.7.1.156
   GTP + Adenosyl cobinamide <-> GDP + H+ + Adenosyl cobinamide phosphate  (cytosol)
   Genes: 525309_._3_._peg_._339

15. Adenosyl cobinamide phosphate guanyltransferase (rxn03537_c), EC 2.7.7.62
   GTP + Adenosyl cobinamide phosphate -> PPi + H+ + Adenosylcobinamide-GDP  (cytosol)

Genes: 525309_._3_._peg_._489, 525309_._3_._peg_._339, 525309_._3_._peg_._1497, 525309_._3_._peg_._1867